KBase model GCF_001767275.1: Exchange and demand reactions
Organism: Pediococcus acidilactici
66 reactions.

Boundary reactions, extracellular space, leaves the system: CELB; CO2; L-Arginine; Carnitine; Riboflavin; Glycine; Galactose; Ornithine; GLCN; Thyminose; BET; Melibiose; Thiamin; L-Lysine; D-Methionine; Salicin; Choline sulfate; GABA; Sorbitol; Dulcose; Cytosine; D-Mannose; D-Mannitol; Sucrose; Maltose; XAN; HYXN; L-methionine R-oxide; Uracil; Ursin; Xylose; Choline; L-Glutamine; D-Ribose; Cd2+; BIOT; LACT; Glycerol; L-Methionine S-oxide; L-Glutamate; GLUM; L-Arabinose; TRHL; N-Acetyl-D-glucosamine; L-Methionine; L-Proline; D-Fructose; Allantoin.
Boundary reactions, extracellular space, both ways: Co2+; Zn2+; Mg; Mn2+; Cl-; fe3; D-Glucose; NH3; Na+; Phosphate; Ca2+; K+; O2; H+; H2O; Sulfate; Cu2+.
Boundary reactions, cytosol, leaves the system: Biomass.